Vitamin B6 metabolism in Listeria monocytogenes 07PF0776
Subsystem of 1126011.4 (emmamglass/PATHGENN), a genome-scale metabolic model of Listeria monocytogenes 07PF0776. It holds 12 reactions and 9 genes.
The model file names no subsystems; reactions are grouped by the subsystem or pathway that their identifiers have in BiGG, VMH, KEGG or MetaCyc, so a group may be only a fragment of its pathway.
Identifiers like lmf:LMOf2365_2816 are KEGG genes, often of other species, which seem to stand in for this genome's matching genes.

1. O-Phospho-4-hydroxy-L-threonine:2-oxoglutarate aminotransferase (rxn03445_c), EC 2.6.1.52
   4-(Phosphonooxy)-threonine + 2-Oxoglutarate ⇌ 2-Oxo-3-hydroxy-4-phosphobutanoate + L-Glutamate  (cytosol)
   Genes: lmf:LMOf2365_2816

2. PYRIDOXINE-4-DEHYDROGENASE-RXN (rxn38275_c), EC 1.1.1.65
   Pyridoxol + NADP ⇌ Pyridoxal + NADPH + H+  (cytosol)
   Genes: gma:AciX8_4547 or bur:Bcep18194_B2855 or cqf:GBG65_06315

3. Rxnbwi-11.D (rxn38691_c), EC 2.7.1.35
   ATP + Pyridoxal ⇌ Pyridoxal phosphate + ADP + H+  (cytosol)
   Genes: rsk:RSKD131_0231 or lmoq:LM6179_0973

4. NAD-dependent threonine 4-phosphate dehydrogenase (rxn03951_c), EC 1.1.1.262
   NAD + 4-(Phosphonooxy)-threonine ⇌ 2-Amino-3-oxo-4-phosphonooxybutyrate + NADH + H+  (cytosol)
   Genes: rhj:HZY79_12550

5. rxn05116 (rxn05116_c)
   H+ + 2-Amino-3-oxo-4-phosphonooxybutyrate → 3-Amino-2-oxopropyl phosphate + CO2  (cytosol)
   Genes: rhj:HZY79_12550

6. 2.7.1.35 (Plastidal) (rxn38692_c), EC 2.7.1.-
   ATP + Pyridoxol ⇌ Pyridoxine phosphate + ADP + H+  (cytosol)
   Genes: rsk:RSKD131_0231 or lmoq:LM6179_0973

7. 1.4.3.5 (Plastidal) (rxn38693_c)
   O2 + Pyridoxine phosphate → Pyridoxal phosphate + H2O2  (cytosol)
   Genes: metz:METMT2_0748

8. 2.7.1.35 (Plastidal) (rxn38694_c)
   PM + ATP ⇌ Pyridoxamine phosphate + ADP + H+  (cytosol)
   Genes: rsk:RSKD131_0231 or lmoq:LM6179_0973

9. 1.4.3.5 (Plastidal) (rxn31960_c)
   H2O + O2 + Pyridoxamine phosphate → NH3 + Pyridoxal phosphate + H2O2  (cytosol)
   Genes: metz:METMT2_0748

10. O-Phospho-4-hydroxy-L-threonine phospho-lyase (adding water) (rxn03446_c), EC 4.2.3.1
   H2O + 4-(Phosphonooxy)-threonine → 4-Hydroxy-L-threonine + Phosphate  (cytosol)
   Genes: lmf:LMOf2365_2519

11. Pyridoxine:oxygen oxidoreductase (deaminating) (rxn01252_c), EC 1.1.3.12, 1.4.3.5
   O2 + Pyridoxol → H2O2 + Pyridoxal  (cytosol)
   Genes: metz:METMT2_0748

12. Pyridoxamine:oxygen oxidoreductase (deaminating) (rxn01251_c), EC 1.4.3.5
   PM + H2O + O2 → NH3 + H2O2 + Pyridoxal  (cytosol)
   Genes: metz:METMT2_0748